Pathway: Bacterial secretion system - Corynebacterium pseudotuberculosis CS_10
KEGG pathway cpsu03070
Organism: Corynebacterium pseudotuberculosis CS_10 (Prokaryotes > Bacteria > Actinomycetota > Corynebacterium)
Derived from the reference map by orthology, which does not show that the pathway is active here.
Class: Environmental Information Processing > Membrane transport

Gram-negative bacteria secrete a wide range of proteins whose functions include biogenesis of organelles, such as pilli and flagella, nutrient acquisition, virulence, and efflux of drugs and other toxins. Six distinct secretion systems have been shown to mediate protein export through the inner and outer membranes of Gram-negative bacteria. These pathways are highly conserved throughout the Gram-negative bacterial species. In Gram-positive bacteria, secreted proteins are commonly translocated across the single membrane by the Sec pathway or the two-arginine (Tat) pathway.

Genes:
  CPTB_02018: Protein-export membrane protein SecD [K03072]
  CPTB_02019: Protein-export membrane protein SecF [K03074]
  CPTB_00696: Preprotein translocase subunit SecE [K03073]
  CPTB_02087: Preprotein translocase subunit SecG [K03075]
  CPTB_00613: Preprotein translocase secY subunit [K03076]
  CPTB_02017: hypothetical protein [K03210]
  CPTB_01011: Inner membrane protein translocase component YidC, long form [K03217]
  CPTB_01114: Inner membrane protein translocase component YidC, Corynebacterium paraloge [K03217]
  CPTB_00463: Protein export cytoplasm protein SecA ATPase RNA helicase [K03070; EC 7.4.2.8]
  CPTB_02198: Protein export cytoplasm protein SecA ATPase RNA helicase [K03070; EC 7.4.2.8]
  CPTB_01850: Signal recognition particle receptor protein FtsY (alpha subunit) [K03110]
  CPTB_01854: Signal recognition particle, subunit Ffh SRP54 [K03106; EC 3.6.5.4]
  CPTB_02162: Twin-arginine translocation protein TatA [K03116]
  CPTB_00184: Twin-arginine translocation protein TatB [K03117]
  CPTB_02163: Twin-arginine translocation protein TatC [K03118]
